Nitrogen metabolism in an organism or community that the file does not name
Subsystem of 1496.5983.PATRIC.KEGGprot.bhi (csbl/cdifficile_diet_interactions), a genome-scale metabolic model of an organism or community that the file does not name. It holds 7 reactions and 21 genes.
The model file names no subsystems; reactions are grouped by the subsystem or pathway that their identifiers have in BiGG, VMH, KEGG or MetaCyc, so a group may be only a fragment of its pathway.
The model names genes by KEGG entries, such as cdf:CD630_35890. These are probably homologs, not this organism's own genes.

- Carbamate + ATP <=> ADP + Carbamoylphosphate in the cytosol. ATP:carbamate phosphotransferase (EC 2.7.2.2), encoded by cdf:CD630_35890 or cdf:CD630_35910 or cdc:CD196_3382 or ctc:CTC_01706 or haxi:HAALTHF_04080n or cdf:CD630_35880.
- N2 + 16 H2O + 16 ATP + 8 Reducedferredoxin <=> H2 + 16 ADP + 16 Phosphate + 2 NH3 + 6 H+ + 8 Oxidizedferredoxin in the cytosol. reduced ferredoxin:dinitrogen oxidoreductase (ATP-hydrolysing) (EC 1.18.6.1), encoded by ava:Ava_4029 or roc:HF520_04235 or mzi:HWN40_01995 or ceu:A7L45_06260.
- 7 H+ + Nitrite + 6 Reducedferredoxin <=> 2 H2O + NH3 + 6 Oxidizedferredoxin in the cytosol. Ferredoxin--Nitrite Reductase (EC 1.7.7.1), encoded by cdf:CD630_24310.
- Ethylnitronate + O2 + H+ + FMNH2 <=> H2O + FMN + Acetaldehyde + Nitrite in the cytosol. ethylnitronate:oxygen 2-oxidoreductase (nitrite-forming) (EC 1.13.12.16), encoded by llg:44548918_01433 or pdc:CDIF630_02349 or amij:EQM06_11510.
- Nitrite + 3 NADH + 4 H+ => NH4OH + H2O + 3 NAD in the cytosol. ammonium-hydroxide:NADP+ oxidoreductase (EC 1.7.1.4), encoded by ctc:CTC_02521 or fva:FV113G1_06790 or cbj:H04402_01403 or drt:Dret_1495.
- Hydroxylamine + NADH + 2 H+ => H2O + NAD + NH3 in the cytosol. Hydroxylamine Reductase (Nadh) (EC 1.7.1.10, 1.7.99.1), encoded by cdf:CD630_21680.
- R-CN + 2 H2O <=> NH3 + Carboxylic acid in the cytosol. Nitrile aminohydrolase (EC 3.5.5.1, 3.5.5.2, 3.5.5.5), encoded by cdf:CD630_28420 or lrs:PX52LOC_04805.